Pathway: O-Antigen repeat unit biosynthesis - Hymenobacter sp. DG25A
KEGG pathway hye00542
Organism: Hymenobacter sp. DG25A (Prokaryotes > Bacteria > Bacteroidota > Hymenobacter)
Derived from the reference map by orthology, which does not show that the pathway is active here.
Class: Metabolism > Glycan biosynthesis and metabolism

[Genes]
  AM218_12870: glycerophosphotransferase [K02851; EC 2.7.8.33, 2.7.8.35]
